EMBL GEMs Eisenbergiella tayi NML 110608: Mannan Metabolism
Organism: Eisenbergiella tayi NML 110608
3 reactions and 1 gene.
The model file names no subsystems; reactions are grouped by the subsystem or pathway that their identifiers have in BiGG, VMH, KEGG or MetaCyc, so a group may be only a fragment of its pathway.

reaction | equation | compartment | EC | gene rule | PMID
MANA3: Mannase | H2O + Mannotetraose → D-Mannose + Mannotriose (beta-1,4) | cytosol | - | WP_069153682.1 | -
MANA2: Mannase | H2O + Mannotriose (beta-1,4) → D-Mannose + Mannobiose (beta-1,4) | cytosol | - | WP_069153682.1 | -
MANA1: Mannase | H2O + Mannobiose (beta-1,4) → 2 D-Mannose | cytosol | - | WP_069153682.1 | -